One subsystem of RA3 (SystemsBioinformatics/pub-data), a genome-scale metabolic model of Pseudomonas putida KT2440: 12 reactions and 28 genes.

1. N6-(L-1,3-Dicarboxypropyl)-L-lysine:NAD+ oxidoreductase (L-lysine-forming), EC 1.5.1.7
   H2O + NAD+ + N6-(L-1,3-Dicarboxypropyl)-L-lysine <=> NADH + 2-Oxoglutarate + L-Lysine + H+  (system)
   Genes: PP_2928

2. L-2-aminoadipate:2-oxoglutarate aminotransferase, EC 2.6.1.39
   2-Oxoglutarate + L-2-Aminoadipate <=> L-Glutamate + 2-Oxoadipate  (system)
   Genes: PP_3544 or PP_5275 or PP_4197 or PP_2642 or PP_5342 or PP_3750 or PP_2948 or PP_1109 or PP_2542 or PP_0486

3. Acetyl-L,L-diaminopimelate aminotransferase, EC 2.6.1.-
   2-Oxoglutarate + N6-Acetyl-LL-2,6-diaminoheptanedioate <=> L-Glutamate + N-Acetyl-L-2-amino-6-oxopimelate  (system)
   Genes: PP_4692

4. N-Succinyl-L-2,6-diaminoheptanedioate:2-oxoglutarate amino-transferase, EC 2.6.1.17
   2-Oxoglutarate + N-Succinyl-LL-2,6-diaminoheptanedioate <=> L-Glutamate + N-Succinyl-2-L-amino-6-oxoheptanedioate  (system)
   Genes: PP_1588 or PP_3786 or PP_0372 or PP_2782

5. LL-2,6-diaminoheptanedioate:2-oxoglutarate aminotransferase, EC 2.6.1.83
   2-Oxoglutarate + LL-2,6-Diaminoheptanedioate <=> H2O + L-Glutamate + 2,3,4,5-Tetrahydrodipicolinate  (system)
   Genes: PP_0817 or PP_3786

6. Succinyl-CoA:2,3,4,5-tetrahydropyridine-2,6-dicarboxylate N-succinyltransferase, EC 2.3.1.117
   H2O + Succinyl-CoA + 2,3,4,5-Tetrahydrodipicolinate <=> CoA + N-Succinyl-2-L-amino-6-oxoheptanedioate  (system)
   Genes: PP_1530

7. meso-2,6-diaminoheptanedioate carboxy-lyase (L-lysine-forming), EC 4.1.1.20
   meso-2,6-Diaminoheptanedioate <=> CO2 + L-Lysine  (system)
   Genes: PP_0864 or PP_5227 or PP_2077

8. N-Succinyl-LL-2,6-diaminoheptanedioate amidohydrolase, EC 3.5.1.18
   H2O + N-Succinyl-LL-2,6-diaminoheptanedioate <=> Succinate + LL-2,6-Diaminoheptanedioate  (system)
   Genes: PP_1525 or PP_0203

9. LL-2,6-Diaminoheptanedioate 2-epimerase, EC 5.1.1.7
   LL-2,6-Diaminoheptanedioate <=> meso-2,6-Diaminoheptanedioate  (system)
   Genes: PP_5228 or PP_3790

10. UDP-N-acetylmuramoyl-L-alanyl-D-glutamate:(L)-meso-2,6-diaminoheptanedioate gamma-ligase (ADP-forming);, EC 6.3.2.13
   ATP + meso-2,6-Diaminoheptanedioate + UDP-N-acetylmuramoyl-L-alanyl-D-glutamate => ADP + Orthophosphate + UDP-N-acetylmuramoyl-L-alanyl-gamma-D-glutamyl-meso-2,6-diaminopimelate  (system)
   Genes: PP_1332 or PP_1333

11. UDP-N-acetylmuramoyl-L-alanyl-D-glutamyl-meso-2,6-diaminoheptanedioate:D-alanyl-D-alanine ligase(ADP-forming), EC 6.3.2.10
   ATP + D-Alanyl-D-alanine + UDP-N-acetylmuramoyl-L-alanyl-gamma-D-glutamyl-meso-2,6-diaminopimelate => ADP + Orthophosphate + UDP-N-acetylmuramoyl-L-alanyl-D-glutamyl-6-carboxy-L-lysyl-D-alanyl-D-alanine  (system)
   Genes: PP_1332 or PP_1333

12. LysW-gamma-L-alpha-aminoadipate 6-semialdehyde:NADP+ 6-oxidoreductase (phosphorylating), EC 1.2.1.-
   NADPH + H+ + LysW-gamma-L-alpha-aminoadipyl 6-phosphate <=> NADP+ + Orthophosphate + LysW-gamma-L-alpha-aminoadipate 6-semialdehyde  (system)
   Genes: PP_0432

Subsystem: Lysine biosynthesis